Glycerolipid metabolism - Escherichia coli O8 IAI1 (commensal)
KEGG pathway ecr00561
Organism: Escherichia coli O8 IAI1 (commensal) (Prokaryotes > Bacteria > Enterobacteria > Escherichia)
Projected from a reference pathway through KEGG orthologs, so not all of it need apply to this organism.
Class: Metabolism > Lipid metabolism

## Reactions
* sn-Glycerol 3-phosphate => 1-Acyl-sn-glycerol 3-phosphate. sn-Glycerol 3-phosphate + Acyl-CoA <=> 1-Acyl-sn-glycerol 3-phosphate + CoA (R00851, EC 2.3.1.15). Catalysed by glycerol-3-phosphate O-acyltransferase: plsB (ECIAI1_4271).
* 1-Acyl-sn-glycerol 3-phosphate => Phosphatidate. Phosphatidate + CoA <=> 1-Acyl-sn-glycerol 3-phosphate + Acyl-CoA (R02241, EC 2.3.1.51). Catalysed by 1-acyl-sn-glycerol-3-phosphate acyltransferase: plsC (ECIAI1_3166).
* Glycerol => sn-Glycerol 3-phosphate. ATP + Glycerol <=> ADP + sn-Glycerol 3-phosphate (R00847, EC 2.7.1.30). Catalysed by glycerol kinase: glpK (ECIAI1_4131).
* Acyl phosphate + sn-Glycerol 3-phosphate => 1-Acyl-sn-glycerol 3-phosphate. Acyl phosphate + sn-Glycerol 3-phosphate <=> 1-Acyl-sn-glycerol 3-phosphate + Orthophosphate (R12241, EC 2.3.1.275). Catalysed by acyl phosphate:glycerol-3-phosphate acyltransferase: plsY (ECIAI1_3207).
* 1,2-Diacyl-sn-glycerol => Phosphatidate. ATP + 1,2-Diacyl-sn-glycerol <=> ADP + Phosphatidate (R02240, EC 2.7.1.107). Catalysed by diacylglycerol kinase (ATP): dgkA (ECIAI1_4272).
* Digalactosyl-diacylglycerol => 1,2-Diacyl-3-beta-D-galactosyl-sn-glycerol. Digalactosyl-diacylglycerol + H2O <=> 1,2-Diacyl-3-beta-D-galactosyl-sn-glycerol + D-Galactose (R04470, EC 3.2.1.22). Catalysed by alpha-galactosidase: melA (ECIAI1_4349).
* Glycerol <=> Glycerone. Glycerol + NAD+ <=> Glycerone + NADH + H+ (R01034, EC 1.1.1.6). Catalysed by glycerol dehydrogenase: gldA (ECIAI1_4154).
* Glycerone => Glycerone phosphate. Phosphoenolpyruvate + Glycerone <=> Pyruvate + Glycerone phosphate (R01012, EC 2.7.1.121). Catalysed by phosphoenolpyruvate---glycerone phosphotransferase subunit DhaK: dhaK (ECIAI1_1219); phosphoenolpyruvate---glycerone phosphotransferase subunit DhaL: dhaL (ECIAI1_1218); phosphoenolpyruvate---glycerone phosphotransferase subunit DhaM: dhaH (ECIAI1_1217).
* D-Glycerate => 2-Phospho-D-glycerate. D-Glycerate + ATP <=> 2-Phospho-D-glycerate + ADP (R08572, EC 2.7.1.165). Catalysed by glycerate 2-kinase: garK (ECIAI1_3272), glxK (ECIAI1_0516).
* Glycerol <=> D-Glyceraldehyde. Glycerol + NADP+ <=> D-Glyceraldehyde + NADPH + H+ (R01041, EC 1.1.1.2). Catalysed by alcohol dehydrogenase (NADP+): yahK (ECIAI1_0327).
* Acyl-[acyl-carrier protein] => Acyl phosphate. Acyl-[acyl-carrier protein] + Orthophosphate <=> Acyl phosphate + Acyl-carrier protein (R12240, EC 2.3.1.274). Catalysed by phosphate acyltransferase: plsX (ECIAI1_1125).
